AGORA2 Escherichia coli PA3: Tetrahydrobiopterin metabolism
Organism: Escherichia coli PA3
3 reactions and 2 genes.

1. 6, 7-Dihydropteridine Reductase, EC 1.5.1.34
   6,7-dihydrobiopterin + H+ + NADH => NAD+ + 5,6,7,8-tetrahydrobiopterin  (cytosol)
   Genes: ECPA3_RS21535

2. GTP Cyclohydrolase I, EC 3.5.4.16
   GTP + H2O => 7,8-dihydroneopterin 3-triphosphate(4-) + Formate + H+  (cytosol)
   Genes: 1005488.3.2838_1.peg

3. NADPH:6, 7-Dihydropteridine Oxidoreductase Ec:1.5.1.34
   6,7-dihydrobiopterin + H+ + NADPH => NADP+ + 5,6,7,8-tetrahydrobiopterin  (cytosol)
   Genes: ECPA3_RS21535

Genes: ECPA3_RS21535, 1005488.3.2838_1.peg